# Cardiolipin Biosynthesis CL(a-13:0/i-21:0/i-12:0/i-16:0) (SMP0048273, PW049179)

Organism: Homo sapiens
Category: Disease

## Summary
Cardiolipin (CL) is an important component of the inner mitochondrial membrane where it constitutes about 20% of the total lipid composition. It is essential for the optimal function of numerous enzymes that are involved in mitochondrial energy metabolism. (Wikipedia) Cardiolipin biosynthesis occurs mainly in the mitochondria, but there also exists an alternative synthesis route for CDP-diacylglycerol that takes place in the endoplasmic reticulum. This second route may supplement this pathway. All membrane-localized enzymes are coloured dark green in the image. First, dihydroxyacetone phosphate (or glycerone phosphate) from glycolysis is used by the cytosolic enzyme glycerol-3-phosphate dehydrogenase [NAD(+)] to synthesize sn-glycerol 3-phosphate. Second, the mitochondrial outer membrane enzyme glycerol-3-phosphate acyltransferase esterifies an acyl-group to the sn-1 position of sn-glycerol 3-phosphate to form 1-acyl-sn-glycerol 3-phosphate (lysophosphatidic acid or LPA). Third, the enzyme 1-acyl-sn-glycerol-3-phosphate acyltransferase converts LPA into phosphatidic acid (PA or 1,2-diacyl-sn-glycerol 3-phosphate) by esterifying an acyl-group to the sn-2 position of the glycerol backbone. PA is then transferred to the inner mitochondrial membrane to continue cardiolipin synthesis. Fourth, magnesium-dependent phosphatidate cytidylyltransferase catalyzes the conversion of PA into CDP-diacylglycerol. Fifth, CDP-diacylglycerol--glycerol-3-phosphate 3-phosphatidyltransferase synthesizes phosphatidylglycerophosphate (PGP). Sixth, phosphatidylglycerophosphatase and protein-tyrosine phosphatase dephosphorylates PGP to form phosphatidylglycerol (PG). Last, cardiolipin synthase catalyzes the synthesis of cardiolipin by transferring a phosphatidyl group from a second CDP-diacylglycerol to PG. It requires a divalent metal cation cofactor. Newly synthesized cardiolipins undergo remodeling, a process carried out by the enzyme tafazzin. A mutated tafazzin gene disrupts this post-synthetic remodeling and causes Barth syndrome (BTHS), an X-linked human disease (PMID: 16973164). BTHS patients seem to lack acyl specificity and consequently, many potential cardiolipin species can exist (PMID: 16226238).

## Proteins
Phosphatidate cytidylyltransferase 2 (CDS2, O95674); Cardiolipin synthase (CRLS1, Q9UJA2); CDP-diacylglycerol--glycerol-3-phosphate 3-phosphatidyltransferase, mitochondrial (PGS1, Q32NB8); Glycerol-3-phosphate acyltransferase 1, mitochondrial (GPAM, Q9HCL2); Glycerol-3-phosphate dehydrogenase [NAD(+)], cytoplasmic (GPD1, P21695); Phosphatidylglycerophosphatase and protein-tyrosine phosphatase 1 (PTPMT1, Q8WUK0); 1-acyl-sn-glycerol-3-phosphate acyltransferase epsilon (AGPAT5, Q9NUQ2)

## Metabolites
Anteisotridecanoyl-CoA; CDP-DG(a-13:0/i-21:0); CDP-DG(i-12:0/i-16:0); CL(a-13:0/i-21:0/i-12:0/i-16:0); Coenzyme A; Cytidine monophosphate; Cytidine triphosphate; Dihydroxyacetone phosphate; Glycerol 3-phosphate; Hydrogen Ion; Isoheneicosanoyl-CoA; LPA(a-13:0/0:0); NAD; NADH; PA(a-13:0/i-21:0); PG(a-13:0/i-21:0); PGP(a-13:0/i-21:0); Phosphate; Pyrophosphate; Water

## Steps
1. NADH + Dihydroxyacetone phosphate + Hydrogen Ion => NAD + Glycerol 3-phosphate; catalysed by Glycerol-3-phosphate dehydrogenase [NAD(+)], cytoplasmic (GPD1)
2. Anteisotridecanoyl-CoA + Glycerol 3-phosphate => Coenzyme A + LPA(a-13:0/0:0); catalysed by Glycerol-3-phosphate acyltransferase 1, mitochondrial (GPAM)
3. Isoheneicosanoyl-CoA + LPA(a-13:0/0:0) => Coenzyme A + PA(a-13:0/i-21:0); catalysed by 1-acyl-sn-glycerol-3-phosphate acyltransferase epsilon (AGPAT5)
4. Cytidine triphosphate + PA(a-13:0/i-21:0) => CDP-DG(a-13:0/i-21:0) + Pyrophosphate; catalysed by Phosphatidate cytidylyltransferase 2 (CDS2); EC 2.7.7.41
5. CDP-DG(a-13:0/i-21:0) + Glycerol 3-phosphate => Cytidine monophosphate + PGP(a-13:0/i-21:0); catalysed by CDP-diacylglycerol--glycerol-3-phosphate 3-phosphatidyltransferase, mitochondrial (PGS1); EC 2.7.8.5
6. PGP(a-13:0/i-21:0) + Water => PG(a-13:0/i-21:0) + Phosphate; catalysed by Phosphatidylglycerophosphatase and protein-tyrosine phosphatase 1 (PTPMT1)
7. CDP-DG(i-12:0/i-16:0) + PG(a-13:0/i-21:0) => Cytidine monophosphate + CL(a-13:0/i-21:0/i-12:0/i-16:0); catalysed by Cardiolipin synthase (CRLS1)

## Linked pathways
Glycolysis via Dihydroxyacetone phosphate

## References
PMID 16678169, PMID 21173190, PMID 22409430, PMID 18238778, PMID 16460752, PMID 24549054, PMID 7772607, PMID 14702039, PMID 17974005